Cardiolipin Biosynthesis CL(14:0/i-15:0/i-19:0/20:0) (SMP0277918)

Organism: Mus musculus
Category: Metabolite Pathway / Metabolic

Description
Cardiolipin (CL) is an important component of the inner mitochondrial membrane where it constitutes about 20% of the total lipid composition. It is essential for the optimal function of numerous enzymes that are involved in mitochondrial energy metabolism (Wikipedia). Cardiolipin biosynthesis occurs mainly in the mitochondria, but there also exists an alternative synthesis route for CDP-diacylglycerol that takes place in the endoplasmic reticulum. This second route may supplement this pathway. All membrane-localized enzymes are coloured dark green in the image. First, dihydroxyacetone phosphate (or glycerone phosphate) from glycolysis is used by the cytosolic enzyme glycerol-3-phosphate dehydrogenase [NAD(+)] to synthesize sn-glycerol 3-phosphate. Second, the mitochondrial outer membrane enzyme glycerol-3-phosphate acyltransferase esterifies an acyl-group to the sn-1 position of sn-glycerol 3-phosphate to form 1-acyl-sn-glycerol 3-phosphate (lysophosphatidic acid or LPA). Third, the enzyme 1-acyl-sn-glycerol-3-phosphate acyltransferase converts LPA into phosphatidic acid (PA or 1,2-diacyl-sn-glycerol 3-phosphate) by esterifying an acyl-group to the sn-2 position of the glycerol backbone. PA is then transferred to the inner mitochondrial membrane to continue cardiolipin synthesis. Fourth, magnesium-dependent phosphatidate cytidylyltransferase catalyzes the conversion of PA into CDP-diacylglycerol. Fifth, CDP-diacylglycerol--glycerol-3-phosphate 3-phosphatidyltransferase synthesizes phosphatidylglycerophosphate (PGP). Sixth, phosphatidylglycerophosphatase and protein-tyrosine phosphatase dephosphorylates PGP to form phosphatidylglycerol (PG). Last, cardiolipin synthase catalyzes the synthesis of cardiolipin by transferring a phosphatidyl group from a second CDP-diacylglycerol to PG. It requires a divalent metal cation cofactor.

References
PMID 3027100, PMID 3755721, PMID 3015943, PMID 1721057, PMID 16682971, PMID 16141072